Pathway: Metabolic pathways - Paracidovorax citrulli (part 4 of 8)
KEGG pathway aav01100
Organism: Paracidovorax citrulli (Prokaryotes > Bacteria > Betaproteobacteria > Paracidovorax)
The steps and any description are KEGG's general ones. This genome's genes are matched to them by orthology.

Cobalamin biosynthesis, anaerobic, uroporphyrinogen III => sirohydrochlorin => cobyrinate a,c-diamide (module M00924, partly present):
11. Cobalt-precorrin 7 <=> Cobalt-precorrin 8. Cobalt-precorrin 7 + S-Adenosyl-L-methionine <=> Cobalt-precorrin 8 + S-Adenosyl-L-homocysteine (R07775, EC 2.1.1.289). Catalysed by precorrin-6B C5,15-methyltransferase / cobalt-precorrin-6B C5,C15-methyltransferase: Aave_0072.
12. Cobalt-precorrin 8 <=> Cobyrinate (R05814, EC 5.4.99.60). Catalysed by precorrin-8X/cobalt-precorrin-8 methylmutase: Aave_0070.
13. Cobyrinate <=> Cob(II)yrinate a,c diamide. Cobyrinate + 2 L-Glutamine + 2 ATP + 2 H2O <=> Cob(II)yrinate a,c diamide + 2 L-Glutamate + 2 ADP + 2 Orthophosphate (R05815, EC 6.3.5.11). Catalysed by cobyrinic acid a,c-diamide synthase: Aave_1538.

KDO2-lipid A biosynthesis, Raetz pathway, LpxL-LpxM type (module M00060, partly present):
1. UDP-N-acetyl-alpha-D-glucosamine <=> UDP-3-O-(3-hydroxytetradecanoyl)-N-acetylglucosamine. (3R)-3-Hydroxytetradecanoyl-[acyl-carrier protein] + UDP-N-acetyl-alpha-D-glucosamine <=> Acyl-carrier protein + UDP-3-O-(3-hydroxytetradecanoyl)-N-acetylglucosamine (R04567, EC 2.3.1.129). Catalysed by UDP-N-acetylglucosamine acyltransferase: Aave_1835.
2. UDP-3-O-(3-hydroxytetradecanoyl)-N-acetylglucosamine <=> UDP-3-O-(3-hydroxytetradecanoyl)-D-glucosamine. UDP-3-O-(3-hydroxytetradecanoyl)-N-acetylglucosamine + H2O <=> UDP-3-O-(3-hydroxytetradecanoyl)-D-glucosamine + Acetate (R04587, EC 3.5.1.108). Catalysed by UDP-3-O-[3-hydroxymyristoyl] N-acetylglucosamine deacetylase: Aave_0827.
3. UDP-3-O-(3-hydroxytetradecanoyl)-D-glucosamine <=> UDP-2,3-bis(3-hydroxytetradecanoyl)glucosamine. UDP-3-O-(3-hydroxytetradecanoyl)-D-glucosamine + (3R)-3-Hydroxytetradecanoyl-[acyl-carrier protein] <=> UDP-2,3-bis(3-hydroxytetradecanoyl)glucosamine + Acyl-carrier protein (R04550, EC 2.3.1.191). Catalysed by UDP-3-O-[3-hydroxymyristoyl] glucosamine N-acyltransferase: Aave_1833.
4. UDP-2,3-bis(3-hydroxytetradecanoyl)glucosamine <=> Lipid X. UDP-2,3-bis(3-hydroxytetradecanoyl)glucosamine + H2O <=> UMP + Lipid X (R04549, EC 3.6.1.54). Catalysed by UDP-2,3-diacylglucosamine hydrolase: Aave_2315.
5. UDP-2,3-bis(3-hydroxytetradecanoyl)glucosamine + Lipid X <=> Lipid A disaccharide. UDP-2,3-bis(3-hydroxytetradecanoyl)glucosamine + Lipid X <=> UDP + Lipid A disaccharide (R04606, EC 2.4.1.182). Catalysed by lipid-A-disaccharide synthase: Aave_1836.
6. Lipid A disaccharide <=> 2,3,2'3'-Tetrakis(3-hydroxytetradecanoyl)-D-glucosaminyl-1,6-beta-D-glucosamine 1,4'-bisphosphate. ATP + Lipid A disaccharide <=> ADP + 2,3,2'3'-Tetrakis(3-hydroxytetradecanoyl)-D-glucosaminyl-1,6-beta-D-glucosamine 1,4'-bisphosphate (R04657, EC 2.7.1.130). Catalysed by tetraacyldisaccharide 4'-kinase: Aave_2564.
7. 2,3,2'3'-Tetrakis(3-hydroxytetradecanoyl)-D-glucosaminyl-1,6-beta-D-glucosamine 1,4'-bisphosphate <=> 3-Deoxy-D-manno-octulosonyl-lipid IV(A). 2,3,2'3'-Tetrakis(3-hydroxytetradecanoyl)-D-glucosaminyl-1,6-beta-D-glucosamine 1,4'-bisphosphate + CMP-3-deoxy-D-manno-octulosonate <=> 3-Deoxy-D-manno-octulosonyl-lipid IV(A) + CMP (R04658, EC 2.4.99.12). Catalysed by 3-deoxy-D-manno-octulosonic-acid transferase: Aave_2820.
8. 3-Deoxy-D-manno-octulosonyl-lipid IV(A) <=> KDO2-lipid IVA. 3-Deoxy-D-manno-octulosonyl-lipid IV(A) + CMP-3-deoxy-D-manno-octulosonate <=> KDO2-lipid IVA + CMP (R05074, EC 2.4.99.13). Catalysed by 3-deoxy-D-manno-octulosonic-acid transferase: Aave_2820.
9. KDO2-lipid IVA <=> Lauroyl-KDO2-lipid IV(A). Dodecanoyl-[acyl-carrier protein] + KDO2-lipid IVA <=> Lauroyl-KDO2-lipid IV(A) + Acyl-carrier protein (R05146, EC 2.3.1.241). Catalysed by Kdo2-lipid IVA lauroyltransferase/acyltransferase: Aave_0980, Aave_0981.
10. Lauroyl-KDO2-lipid IV(A) <=> KDO2-lipid A. Reaction R05075. No gene is listed for this step.

Pentose phosphate pathway (Pentose phosphate cycle) (module M00004, partly present):
1. beta-D-Glucose 6-phosphate <=> D-Glucono-1,5-lactone 6-phosphate. beta-D-Glucose 6-phosphate + NADP+ <=> D-Glucono-1,5-lactone 6-phosphate + NADPH + H+ (R02736, EC 1.1.1.363, 1.1.1.49). Catalysed by glucose-6-phosphate 1-dehydrogenase: Aave_0942. Alternatively: beta-D-Glucose 6-phosphate + NAD+ <=> D-Glucono-1,5-lactone 6-phosphate + NADH + H+ (R10907, EC 1.1.1.363). Catalysed by glucose-6-phosphate 1-dehydrogenase: Aave_0942.
2. D-Glucono-1,5-lactone 6-phosphate <=> 6-Phospho-D-gluconate. Reaction R02035. No gene is listed for this step.
3. 6-Phospho-D-gluconate <=> D-Ribulose 5-phosphate. Reaction R01528 or R10221. No gene is listed for this step.
4. D-Ribulose 5-phosphate <=> D-Xylulose 5-phosphate. Reaction R01529 (Aave_0438), as in step 4 of module M00007.
5. From the product of step 3: D-Ribulose 5-phosphate <=> D-Ribose 5-phosphate. Reaction R01056 (Aave_2456), as in step 5 of module M00007.
6. D-Ribose 5-phosphate + D-Xylulose 5-phosphate <=> Sedoheptulose 7-phosphate + D-Glyceraldehyde 3-phosphate. Reaction R01641 (Aave_4585), as in step 3 of module M00007.
7. Sedoheptulose 7-phosphate + D-Glyceraldehyde 3-phosphate <=> D-Erythrose 4-phosphate + D-Fructose 6-phosphate. Reaction R08575 (Aave_0943), as in step 2 of module M00007.
8. D-Erythrose 4-phosphate + D-Xylulose 5-phosphate <=> D-Fructose 6-phosphate + D-Glyceraldehyde 3-phosphate. Reaction R01067 (Aave_4585), as in step 1 of module M00007.
9. D-Fructose 6-phosphate <=> alpha-D-Glucose 6-phosphate. alpha-D-Glucose 6-phosphate <=> D-Fructose 6-phosphate (R13199, EC 5.3.1.9). Catalysed by glucose-6-phosphate isomerase: Aave_0944.
10. alpha-D-Glucose 6-phosphate <=> beta-D-Glucose 6-phosphate (R02739, EC 5.1.3.15, 5.3.1.9). Catalysed by glucose-6-phosphate 1-epimerase: Aave_1046; glucose-6-phosphate isomerase: Aave_0944.

Glycolysis (Embden-Meyerhof pathway), glucose => pyruvate (module M00001, partly present):
1. alpha-D-Glucose <=> alpha-D-Glucose 6-phosphate. ATP + alpha-D-Glucose <=> ADP + alpha-D-Glucose 6-phosphate (R01786, EC 2.7.1.2). Catalysed by glucokinase: Aave_4213.
2. alpha-D-Glucose 6-phosphate <=> D-Fructose 6-phosphate. Reaction R13199 (Aave_0944), as in step 9 of module M00004.
3. D-Fructose 6-phosphate <=> D-Fructose 1,6-bisphosphate. Reaction R00756 or R05805. No gene is listed for this step.
4. D-Fructose 1,6-bisphosphate <=> Glycerone phosphate + D-Glyceraldehyde 3-phosphate. Reaction R01068 (Aave_4576), as in step 7 of module M00003.
5. Glycerone phosphate <=> D-Glyceraldehyde 3-phosphate. Reaction R01015 (Aave_1261), as in step 6 of module M00003.
6. D-Glyceraldehyde 3-phosphate <=> 3-Phospho-D-glyceroyl phosphate. Reaction R01061 (Aave_4588), as in step 5 of module M00003.
7. 3-Phospho-D-glyceroyl phosphate <=> 3-Phospho-D-glycerate. Reaction R01512 (Aave_4693), as in step 4 of module M00003.
8. 3-Phospho-D-glycerate <=> 2-Phospho-D-glycerate. Reaction R01518 (Aave_3858, Aave_4233), as in step 3 of module M00003.
9. 2-Phospho-D-glycerate <=> Phosphoenolpyruvate. Reaction R00658 (Aave_1322), as in step 2 of module M00003.
10. Phosphoenolpyruvate <=> Pyruvate. ATP + Pyruvate <=> ADP + Phosphoenolpyruvate (R00200, EC 2.7.1.40). Catalysed by pyruvate kinase: Aave_4581.

Methionine biosynthesis, aspartate => homoserine => methionine (module M00017, partly present):
1. L-Aspartate <=> 4-Phospho-L-aspartate. Reaction R00480 (Aave_2324), as in step 1 of module M00016.
2. 4-Phospho-L-aspartate <=> L-Aspartate 4-semialdehyde. Reaction R02291 (Aave_1219), as in step 2 of module M00016.
3. L-Aspartate 4-semialdehyde <=> L-Homoserine. Reaction R01773 (Aave_0011, Aave_1238), as in step 3 of module M00018. Alternatively: Reaction R01775 (Aave_0011, Aave_1238), as in step 3 of module M00018.
4. L-Homoserine <=> O-Succinyl-L-homoserine. Succinyl-CoA + L-Homoserine <=> CoA + O-Succinyl-L-homoserine (R01777, EC 2.3.1.46). Catalysed by homoserine O-acetyltransferase/O-succinyltransferase: Aave_4778.
5. O-Succinyl-L-homoserine <=> L-Cystathionine. Reaction R03260. No gene is listed for this step.
6. From the product of step 3: L-Homoserine <=> O-Phospho-L-homoserine. Reaction R01771 (Aave_1928), as in step 4 of module M00018.
7. O-Phospho-L-homoserine <=> L-Cystathionine. Reaction R13363. No gene is listed for this step.
8. L-Cystathionine <=> L-Homocysteine. L-Cystathionine + H2O <=> L-Homocysteine + Ammonia + Pyruvate (R01286, EC 4.4.1.13). Catalysed by cysteine-S-conjugate beta-lyase: Aave_3021.
9. L-Homocysteine <=> L-Methionine. 5-Methyltetrahydrofolate + L-Homocysteine <=> Tetrahydrofolate + L-Methionine (R00946, EC 2.1.1.13). Catalysed by 5-methyltetrahydrofolate--homocysteine methyltransferase: Aave_0174, Aave_0214. Alternatively: 5-Methyltetrahydropteroyltri-L-glutamate + L-Homocysteine <=> Tetrahydropteroyltri-L-glutamate + L-Methionine (R04405, EC 2.1.1.14). Catalysed by 5-methyltetrahydropteroyltriglutamate--homocysteine methyltransferase: Aave_2779.

Reductive citrate cycle (Arnon-Buchanan cycle) (module M00173, partly present):
1. Acetyl-CoA <=> Pyruvate. Reaction R01196 or R10866. No gene is listed for this step.
2. Pyruvate <=> Phosphoenolpyruvate. ATP + Pyruvate + H2O <=> AMP + Phosphoenolpyruvate + Orthophosphate (R00199, EC 2.7.9.2). Catalysed by pyruvate, water dikinase: Aave_1382.
3. Phosphoenolpyruvate <=> Oxaloacetate. Orthophosphate + Oxaloacetate <=> H2O + Phosphoenolpyruvate + CO2 (R00345, EC 4.1.1.31). Catalysed by phosphoenolpyruvate carboxylase: Aave_2000.
4. Oxaloacetate <=> (S)-Malate. Reaction R00342 (Aave_2206), as in step 10 of module M00009.
5. (S)-Malate <=> Fumarate. Reaction R01082 (Aave_1489, Aave_1491), as in step 9 of module M00009.
6. Fumarate <=> Succinate. Reaction R02164 (Aave_2202, Aave_2201, Aave_2204, Aave_2203), as in step 8 of module M00009.
7. Succinate <=> Succinyl-CoA. Reaction R00405 (Aave_4683, Aave_4684), as in step 7 of module M00009.
8. Succinyl-CoA <=> 2-Oxoglutarate. Reaction R01197. No gene is listed for this step.
9. 2-Oxoglutarate <=> Isocitrate. Reaction R00267 (Aave_2572), as in step 3 of module M00009.
10. Isocitrate <=> cis-Aconitate. Reaction R01900 (Aave_1151, Aave_2210), as in step 2 of module M00009.
11. cis-Aconitate <=> Citrate. Reaction R01325 (Aave_1151, Aave_2210), as in step 2 of module M00009.
12. Citrate <=> (3S)-Citryl-CoA. Reaction R01322. No gene is listed for this step.
13. (3S)-Citryl-CoA <=> Oxaloacetate + Acetyl-CoA. Reaction R00354. No gene is listed for this step.

Pimeloyl-ACP biosynthesis, BioC-BioH pathway, malonyl-ACP => pimeloyl-ACP (module M00572, partly present):
1. Malonyl-[acyl-carrier protein] <=> Malonyl-[acp] methyl ester. S-Adenosyl-L-methionine + Malonyl-[acyl-carrier protein] <=> S-Adenosyl-L-homocysteine + Malonyl-[acp] methyl ester (R09543, EC 2.1.1.197). Catalysed by malonyl-CoA O-methyltransferase: Aave_3908.
2. Malonyl-[acp] methyl ester <=> 3-Ketoglutaryl-[acp] methyl ester. Malonyl-[acp] methyl ester + Malonyl-[acyl-carrier protein] <=> 3-Ketoglutaryl-[acp] methyl ester + CO2 + Acyl-carrier protein (R10115, EC 2.3.1.179, 2.3.1.41). Catalysed by 3-oxoacyl-[acyl-carrier-protein] synthase I: Aave_3482, Aave_4180; 3-oxoacyl-[acyl-carrier-protein] synthase II: Aave_1187.
3. 3-Ketoglutaryl-[acp] methyl ester <=> 3-Hydroxyglutaryl-[acp] methyl ester. 3-Ketoglutaryl-[acp] methyl ester + NADPH + H+ <=> 3-Hydroxyglutaryl-[acp] methyl ester + NADP+ (R10116, EC 1.1.1.100). Catalysed by 3-oxoacyl-[acyl-carrier protein] reductase: Aave_1080, Aave_1185, Aave_1396, Aave_2660, Aave_4512.
4. 3-Hydroxyglutaryl-[acp] methyl ester <=> Enoylglutaryl-[acp] methyl ester. 3-Hydroxyglutaryl-[acp] methyl ester <=> Enoylglutaryl-[acp] methyl ester + H2O (R10117, EC 4.2.1.59). Catalysed by 3-hydroxyacyl-[acyl-carrier-protein] dehydratase: Aave_1834.
5. Enoylglutaryl-[acp] methyl ester <=> Glutaryl-[acp] methyl ester. Enoylglutaryl-[acp] methyl ester + NADPH + H+ <=> Glutaryl-[acp] methyl ester + NADP+ (R10118, EC 1.3.1.10). Catalysed by enoyl-[acyl-carrier protein] reductase I: Aave_2051, Aave_3255.
6. Glutaryl-[acp] methyl ester <=> 3-Ketopimeloyl-[acp] methyl ester. Glutaryl-[acp] methyl ester + Malonyl-[acyl-carrier protein] <=> 3-Ketopimeloyl-[acp] methyl ester + CO2 + Acyl-carrier protein (R10119, EC 2.3.1.179, 2.3.1.41). Catalysed by 3-oxoacyl-[acyl-carrier-protein] synthase I: Aave_3482, Aave_4180; 3-oxoacyl-[acyl-carrier-protein] synthase II: Aave_1187.
7. 3-Ketopimeloyl-[acp] methyl ester <=> 3-Hydroxypimeloyl-[acp] methyl ester. 3-Ketopimeloyl-[acp] methyl ester + NADPH + H+ <=> 3-Hydroxypimeloyl-[acp] methyl ester + NADP+ (R10120, EC 1.1.1.100). Catalysed by 3-oxoacyl-[acyl-carrier protein] reductase: Aave_1080, Aave_1185, Aave_1396, Aave_2660, Aave_4512.
8. 3-Hydroxypimeloyl-[acp] methyl ester <=> Enoylpimeloyl-[acp] methyl ester. 3-Hydroxypimeloyl-[acp] methyl ester <=> Enoylpimeloyl-[acp] methyl ester + H2O (R10121, EC 4.2.1.59). Catalysed by 3-hydroxyacyl-[acyl-carrier-protein] dehydratase: Aave_1834.
9. Enoylpimeloyl-[acp] methyl ester <=> Pimeloyl-[acyl-carrier protein] methyl ester. Enoylpimeloyl-[acp] methyl ester + NADPH + H+ <=> Pimeloyl-[acyl-carrier protein] methyl ester + NADP+ (R10122, EC 1.3.1.10). Catalysed by enoyl-[acyl-carrier protein] reductase I: Aave_2051, Aave_3255.
10. Pimeloyl-[acyl-carrier protein] methyl ester <=> Pimeloyl-[acyl-carrier protein]. Reaction R09725. No gene is listed for this step.

C5 isoprenoid biosynthesis, non-mevalonate pathway (module M00096, partly present):
1. D-Glyceraldehyde 3-phosphate + Pyruvate <=> 1-Deoxy-D-xylulose 5-phosphate. Pyruvate + D-Glyceraldehyde 3-phosphate <=> 1-Deoxy-D-xylulose 5-phosphate + CO2 (R05636, EC 2.2.1.7). Catalysed by 1-deoxy-D-xylulose-5-phosphate synthase: Aave_2015.
2. 1-Deoxy-D-xylulose 5-phosphate <=> 2-C-Methyl-D-erythritol 4-phosphate. 2-C-Methyl-D-erythritol 4-phosphate + NADP+ <=> 1-Deoxy-D-xylulose 5-phosphate + NADPH + H+ (R05688, EC 1.1.1.267). Catalysed by 1-deoxy-D-xylulose-5-phosphate reductoisomerase: Aave_1829.
3. 2-C-Methyl-D-erythritol 4-phosphate <=> 4-(Cytidine 5'-diphospho)-2-C-methyl-D-erythritol. 2-C-Methyl-D-erythritol 4-phosphate + CTP <=> 4-(Cytidine 5'-diphospho)-2-C-methyl-D-erythritol + Diphosphate (R05633, EC 2.7.7.60). Catalysed by 2-C-methyl-D-erythritol 4-phosphate cytidylyltransferase: Aave_1581.
4. 4-(Cytidine 5'-diphospho)-2-C-methyl-D-erythritol <=> 2-Phospho-4-(cytidine 5'-diphospho)-2-C-methyl-D-erythritol. 4-(Cytidine 5'-diphospho)-2-C-methyl-D-erythritol + ATP <=> 2-Phospho-4-(cytidine 5'-diphospho)-2-C-methyl-D-erythritol + ADP (R05634, EC 2.7.1.148). Catalysed by 4-diphosphocytidyl-2-C-methyl-D-erythritol kinase: Aave_3609.
5. 2-Phospho-4-(cytidine 5'-diphospho)-2-C-methyl-D-erythritol <=> 2-C-Methyl-D-erythritol 2,4-cyclodiphosphate. 2-Phospho-4-(cytidine 5'-diphospho)-2-C-methyl-D-erythritol <=> 2-C-Methyl-D-erythritol 2,4-cyclodiphosphate + CMP (R05637, EC 4.6.1.12). Catalysed by 2-C-methyl-D-erythritol 2,4-cyclodiphosphate synthase: Aave_1582.
6. 2-C-Methyl-D-erythritol 2,4-cyclodiphosphate <=> 1-Hydroxy-2-methyl-2-butenyl 4-diphosphate. 2-C-Methyl-D-erythritol 2,4-cyclodiphosphate + 2 Reduced ferredoxin <=> 1-Hydroxy-2-methyl-2-butenyl 4-diphosphate + H2O + 2 Oxidized ferredoxin (R08689, EC 1.17.7.1). Catalysed by (E)-4-hydroxy-3-methylbut-2-enyl-diphosphate synthase: Aave_1424. Alternatively: 1-Hydroxy-2-methyl-2-butenyl 4-diphosphate + H2O + Oxidized flavodoxin <=> 2-C-Methyl-D-erythritol 2,4-cyclodiphosphate + Reduced flavodoxin (R10859, EC 1.17.7.3). Catalysed by (E)-4-hydroxy-3-methylbut-2-enyl-diphosphate synthase: Aave_1424.
7. 1-Hydroxy-2-methyl-2-butenyl 4-diphosphate <=> Isopentenyl diphosphate. 1-Hydroxy-2-methyl-2-butenyl 4-diphosphate + 2 Reduced ferredoxin + 2 H+ <=> Isopentenyl diphosphate + 2 Oxidized ferredoxin + H2O (R05884, EC 1.17.7.4). Catalysed by 4-hydroxy-3-methylbut-2-en-1-yl diphosphate reductase: Aave_3771.
8. Isopentenyl diphosphate <=> Dimethylallyl diphosphate. Reaction R01123. No gene is listed for this step.

Methionine salvage pathway (module M00034, partly present):
1. L-Methionine <=> S-Adenosyl-L-methionine. Orthophosphate + Diphosphate + S-Adenosyl-L-methionine <=> ATP + L-Methionine + H2O (R00177, EC 2.5.1.6). Catalysed by S-adenosylmethionine synthetase: Aave_0979.
2. S-Adenosyl-L-methionine <=> S-Adenosylmethioninamine. S-Adenosyl-L-methionine + H+ <=> S-Adenosylmethioninamine + CO2 (R00178, EC 4.1.1.50). Catalysed by S-adenosylmethionine decarboxylase: Aave_4584.
3. S-Adenosylmethioninamine <=> 5'-Methylthioadenosine. S-Adenosylmethioninamine + Putrescine <=> 5'-Methylthioadenosine + Spermidine (R01920, EC 2.5.1.16). Catalysed by spermidine synthase: Aave_4736.
4. 5'-Methylthioadenosine <=> 5-Methylthio-D-ribose. 5'-Methylthioadenosine + H2O <=> Adenine + 5-Methylthio-D-ribose (R01401, EC 3.2.2.9). Catalysed by adenosylhomocysteine nucleosidase: Aave_4573.
5. 5-Methylthio-D-ribose <=> S-Methyl-5-thio-D-ribose 1-phosphate. Reaction R04143. No gene is listed for this step.
  Alternative to steps 4-5: 5'-Methylthioadenosine <=> S-Methyl-5-thio-D-ribose 1-phosphate. 5'-Methylthioadenosine + Orthophosphate <=> Adenine + S-Methyl-5-thio-D-ribose 1-phosphate (R01402, EC 2.4.2.28). Catalysed by purine-nucleoside/S-methyl-5'-thioadenosine phosphorylase / adenosine deaminase: Aave_2475.
6. S-Methyl-5-thio-D-ribose 1-phosphate <=> S-Methyl-5-thio-D-ribulose 1-phosphate. Reaction R04420. No gene is listed for this step.
7. S-Methyl-5-thio-D-ribulose 1-phosphate <=> 2,3-Diketo-5-methylthiopentyl-1-phosphate. Reaction R07392. No gene is listed for this step.
8. 2,3-Diketo-5-methylthiopentyl-1-phosphate <=> 2-Hydroxy-3-keto-5-methylthiopentenyl-1-phosphate. Reaction R07393. No gene is listed for this step.
9. 2-Hydroxy-3-keto-5-methylthiopentenyl-1-phosphate <=> 1,2-Dihydroxy-5-(methylthio)pent-1-en-3-one. 2-Hydroxy-3-keto-5-methylthiopentenyl-1-phosphate + H2O <=> 1,2-Dihydroxy-5-(methylthio)pent-1-en-3-one + Orthophosphate (R07394, EC 3.1.3.87). Catalysed by 2-hydroxy-3-keto-5-methylthiopentenyl-1-phosphate phosphatase: Aave_4326.
10. 1,2-Dihydroxy-5-(methylthio)pent-1-en-3-one <=> 4-Methylthio-2-oxobutanoic acid. Reaction R07364. No gene is listed for this step.
11. 4-Methylthio-2-oxobutanoic acid <=> L-Methionine. 4-Methylthio-2-oxobutanoic acid + L-Glutamate <=> L-Methionine + 2-Oxoglutarate (R07396, EC 2.6.1.57). Catalysed by aromatic-amino-acid transaminase: Aave_2440.

Cobalamin biosynthesis, aerobic, uroporphyrinogen III => precorrin 2 => cobyrinate a,c-diamide (module M00925, partly present):
1. Uroporphyrinogen III <=> Precorrin 2. Reaction R03194 (Aave_2103, Aave_1997), as in step 1 of module M00924.
2. Precorrin 2 <=> Precorrin 3A. S-Adenosyl-L-methionine + Precorrin 2 <=> S-Adenosyl-L-homocysteine + Precorrin 3A + H+ (R03948, EC 2.1.1.130). Catalysed by precorrin-2/cobalt-factor-2 C20-methyltransferase: Aave_0073.
3. Precorrin 3A <=> Precorrin 3B. Reaction R05217. No gene is listed for this step.
4. Precorrin 3B <=> Precorrin 4. S-Adenosyl-L-methionine + Precorrin 3B <=> S-Adenosyl-L-homocysteine + Precorrin 4 (R05180, EC 2.1.1.131). Catalysed by precorrin-3B C17-methyltransferase / cobalt-factor III methyltransferase: Aave_0077.
5. Precorrin 4 <=> Precorrin 5. S-Adenosyl-L-methionine + Precorrin 4 <=> S-Adenosyl-L-homocysteine + Precorrin 5 (R05181, EC 2.1.1.133). Catalysed by precorrin-4/cobalt-precorrin-4 C11-methyltransferase: Aave_0068.
6. Precorrin 5 <=> Precorrin 6X. Reaction R05219. No gene is listed for this step.
7. Precorrin 6X <=> Precorrin 6Y. Reaction R05150. No gene is listed for this step.
8. Precorrin 6Y <=> Precorrin 8X. 2 S-Adenosyl-L-methionine + Precorrin 6Y <=> 2 S-Adenosyl-L-homocysteine + Precorrin 8X + CO2 (R05149, EC 2.1.1.132). Catalysed by precorrin-6B C5,15-methyltransferase / cobalt-precorrin-6B C5,C15-methyltransferase: Aave_0072.
9. Precorrin 8X <=> Hydrogenobyrinate (R05177, EC 5.4.99.61). Catalysed by precorrin-8X/cobalt-precorrin-8 methylmutase: Aave_0070.
10. Hydrogenobyrinate <=> Hydrogenobyrinate a,c diamide. Hydrogenobyrinate + 2 L-Glutamine + 2 ATP + 2 H2O <=> Hydrogenobyrinate a,c diamide + 2 Orthophosphate + 2 L-Glutamate + 2 ADP (R05224, EC 6.3.5.9). Catalysed by cobyrinic acid a,c-diamide synthase: Aave_1538.
11. Hydrogenobyrinate a,c diamide <=> Cob(II)yrinate a,c diamide. Reaction R05227. No gene is listed for this step.

Formaldehyde assimilation, serine pathway (module M00346, partly present):
1. Glycine <=> L-Serine. 5,10-Methylenetetrahydrofolate + Glycine + H2O <=> Tetrahydrofolate + L-Serine (R00945, EC 2.1.2.1). Catalysed by glycine hydroxymethyltransferase: Aave_2992.
2. L-Serine <=> Hydroxypyruvate. Reaction R00588. No gene is listed for this step.
3. Hydroxypyruvate <=> D-Glycerate. D-Glycerate + NAD+ <=> Hydroxypyruvate + NADH + H+ (R01388, EC 1.1.1.81). Catalysed by glyoxylate/hydroxypyruvate/2-ketogluconate reductase: Aave_3305; glyoxylate/hydroxypyruvate reductase: Aave_2182, Aave_3758, Aave_4350.
4. D-Glycerate <=> 2-Phospho-D-glycerate. D-Glycerate + ATP <=> 2-Phospho-D-glycerate + ADP (R08572, EC 2.7.1.165). Catalysed by glycerate 2-kinase: Aave_1113.
5. 2-Phospho-D-glycerate <=> Phosphoenolpyruvate. Reaction R00658 (Aave_1322), as in step 2 of module M00003.
6. Phosphoenolpyruvate <=> Oxaloacetate. Reaction R00345 (Aave_2000), as in step 3 of module M00173.
7. Oxaloacetate <=> (S)-Malate. Reaction R00342 (Aave_2206), as in step 10 of module M00009.
8. (S)-Malate <=> L-Malyl-CoA. Reaction R01256. No gene is listed for this step.
9. L-Malyl-CoA <=> Glyoxylate. Reaction R00473. No gene is listed for this step.
10. Glyoxylate <=> Glycine. Reaction R00588. No gene is listed for this step.

De novo pyrimidine biosynthesis, glutamine (+ PRPP) => UMP (module M00051, partly present):
1. L-Glutamine <=> Carbamoyl phosphate. 2 ATP + L-Glutamine + HCO3- + H2O <=> 2 ADP + Orthophosphate + L-Glutamate + Carbamoyl phosphate (R00575, EC 6.3.5.5). Catalysed by carbamoyl-phosphate synthase large subunit: Aave_2611; carbamoyl-phosphate synthase small subunit: Aave_2610.
2. Carbamoyl phosphate <=> N-Carbamoyl-L-aspartate. Carbamoyl phosphate + L-Aspartate <=> Orthophosphate + N-Carbamoyl-L-aspartate (R01397, EC 2.1.3.2). Catalysed by aspartate carbamoyltransferase catalytic subunit: Aave_0910, Aave_1310.
3. N-Carbamoyl-L-aspartate <=> (S)-Dihydroorotate. (S)-Dihydroorotate + H2O <=> N-Carbamoyl-L-aspartate (R01993, EC 3.5.2.3). Catalysed by dihydroorotase: Aave_0911, Aave_4319.
4. (S)-Dihydroorotate <=> Orotate. (S)-Dihydroorotate + Quinone <=> Orotate + Hydroquinone (R01868, EC 1.3.5.2). Catalysed by dihydroorotate dehydrogenase: Aave_2455.
5. Orotate + 5-Phospho-alpha-D-ribose 1-diphosphate <=> Orotidine 5'-phosphate. Orotidine 5'-phosphate + Diphosphate <=> Orotate + 5-Phospho-alpha-D-ribose 1-diphosphate (R01870, EC 2.4.2.10). Catalysed by orotate phosphoribosyltransferase: Aave_0289.
6. Orotidine 5'-phosphate <=> UMP. Orotidine 5'-phosphate <=> UMP + CO2 (R00965, EC 4.1.1.23). Catalysed by orotidine-5'-phosphate decarboxylase: Aave_4696.

Leucine degradation, leucine => acetoacetate + acetyl-CoA (module M00036, partly present):
1. L-Leucine <=> 4-Methyl-2-oxopentanoate. L-Leucine + 2-Oxoglutarate <=> 4-Methyl-2-oxopentanoate + L-Glutamate (R01090, EC 2.6.1.42). Catalysed by branched-chain amino acid aminotransferase: Aave_0264.
2. 4-Methyl-2-oxopentanoate + Enzyme N6-(lipoyl)lysine => [Dihydrolipoyllysine-residue (2-methylpropanoyl)transferase] S-(3-methylbutanoyl)dihydrolipoyllysine. Reaction R07601 then R07602. No gene is listed for this step.
3. [Dihydrolipoyllysine-residue (2-methylpropanoyl)transferase] S-(3-methylbutanoyl)dihydrolipoyllysine <=> 3-Methylbutanoyl-CoA + Enzyme N6-(dihydrolipoyl)lysine. Reaction R04097. No gene is listed for this step.
4. Enzyme N6-(dihydrolipoyl)lysine <=> Enzyme N6-(lipoyl)lysine. Reaction R07618 (Aave_2433, Aave_2464, Aave_3246), as in step 6 of module M00009.
5. From the product of step 3: 3-Methylbutanoyl-CoA <=> 3-Methylcrotonyl-CoA. 3-Methylbutanoyl-CoA + FAD <=> 3-Methylcrotonyl-CoA + FADH2 (R04095, EC 1.3.8.4, 1.3.8.7). Catalysed by acyl-CoA dehydrogenase: Aave_0176, Aave_3077, Aave_3812; isovaleryl-CoA dehydrogenase: Aave_4371.
6. 3-Methylcrotonyl-CoA <=> 3-Methylglutaconyl-CoA. ATP + 3-Methylcrotonyl-CoA + HCO3- <=> ADP + Orthophosphate + 3-Methylglutaconyl-CoA (R04138, EC 6.4.1.4). Catalysed by 3-methylcrotonyl-CoA carboxylase alpha subunit: Aave_4351; 3-methylcrotonyl-CoA carboxylase beta subunit: Aave_4354.
7. 3-Methylglutaconyl-CoA <=> (S)-3-Hydroxy-3-methylglutaryl-CoA. (S)-3-Hydroxy-3-methylglutaryl-CoA <=> 3-Methylglutaconyl-CoA + H2O (R02085, EC 4.2.1.18). Catalysed by methylglutaconyl-CoA hydratase: Aave_4353.
8. (S)-3-Hydroxy-3-methylglutaryl-CoA <=> Acetoacetate. (S)-3-Hydroxy-3-methylglutaryl-CoA <=> Acetyl-CoA + Acetoacetate (R01360, EC 4.1.3.4). Catalysed by hydroxymethylglutaryl-CoA lyase: Aave_1652, Aave_4349.

NAD biosynthesis, tryptophan => quinolinate => NAD (module M00912, partly present):
1. L-Tryptophan <=> L-Formylkynurenine. L-Tryptophan + Oxygen <=> L-Formylkynurenine (R00678, EC 1.13.11.11). Catalysed by tryptophan 2,3-dioxygenase: Aave_1155.
2. L-Formylkynurenine <=> L-Kynurenine. L-Formylkynurenine + H2O <=> Formate + L-Kynurenine (R01959, EC 3.5.1.9). Catalysed by arylformamidase: Aave_3168; arylformamidase: Aave_1157.
3. L-Kynurenine <=> 3-Hydroxy-L-kynurenine. Reaction R01960. No gene is listed for this step.
4. 3-Hydroxy-L-kynurenine <=> 3-Hydroxyanthranilate. 3-Hydroxy-L-kynurenine + H2O <=> 3-Hydroxyanthranilate + L-Alanine (R02668, EC 3.7.1.3). Catalysed by kynureninase: Aave_1156.
5. 3-Hydroxyanthranilate <=> 2-Amino-3-carboxymuconate semialdehyde. Reaction R02665. No gene is listed for this step.
6. 2-Amino-3-carboxymuconate semialdehyde <=> Quinolinate. Quinolinate + H2O <=> 2-Amino-3-carboxymuconate semialdehyde (R04293). Non-enzymatic.
7. Quinolinate <=> Nicotinate D-ribonucleotide. Nicotinate D-ribonucleotide + Diphosphate + CO2 <=> Quinolinate + 5-Phospho-alpha-D-ribose 1-diphosphate (R03348, EC 2.4.2.19). Catalysed by nicotinate-nucleotide pyrophosphorylase (carboxylating): Aave_3851.
8. Nicotinate D-ribonucleotide <=> Deamino-NAD+. ATP + Nicotinate D-ribonucleotide <=> Diphosphate + Deamino-NAD+ (R03005, EC 2.7.7.1). Catalysed by bifunctional NMN adenylyltransferase/nudix hydrolase: Aave_0974.
9. Deamino-NAD+ <=> NAD+. ATP + Deamino-NAD+ + L-Glutamine + H2O <=> AMP + Diphosphate + NAD+ + L-Glutamate (R00257, EC 6.3.5.1). Catalysed by NAD+ synthase (glutamine-hydrolysing): Aave_0975, Aave_3120.

Thiamine biosynthesis, prokaryotes, AIR (+ DXP/glycine) => TMP/TPP (module M00895, partly present):
1. Sulfur-carrier protein <=> Adenylyl-[sulfur-carrier protein]. Reaction R07459. No gene is listed for this step.
2. Adenylyl-[sulfur-carrier protein] <=> Thiocarboxy-[sulfur-carrier protein]. Reaction R07461. No gene is listed for this step.
3. New starting compound: Glycine <=> Iminoglycine. Glycine + Oxygen <=> Iminoglycine + Hydrogen peroxide (R07463, EC 1.4.3.19). Catalysed by glycine oxidase: Aave_3068.
4. 1-Deoxy-D-xylulose 5-phosphate + Iminoglycine + Thiocarboxy-[sulfur-carrier protein] <=> 2-[(2R,5Z)-2-Carboxy-4-methylthiazol-5(2H)-ylidene]ethyl phosphate. 1-Deoxy-D-xylulose 5-phosphate + Iminoglycine + Thiocarboxy-[sulfur-carrier protein] <=> 2-[(2R,5Z)-2-Carboxy-4-methylthiazol-5(2H)-ylidene]ethyl phosphate + Sulfur-carrier protein + 2 H2O (R10247, EC 2.8.1.10). Catalysed by thiazole synthase: Aave_3070.
5. 2-[(2R,5Z)-2-Carboxy-4-methylthiazol-5(2H)-ylidene]ethyl phosphate <=> 2-(2-Carboxy-4-methylthiazol-5-yl)ethyl phosphate. Reaction R09977. No gene is listed for this step.
6. New starting compound: Aminoimidazole ribotide <=> 4-Amino-2-methyl-5-(phosphooxymethyl)pyrimidine. Aminoimidazole ribotide + S-Adenosyl-L-methionine <=> 4-Amino-2-methyl-5-(phosphooxymethyl)pyrimidine + 5'-Deoxyadenosine + L-Methionine + Formate + CO (R03472, EC 4.1.99.17). Catalysed by phosphomethylpyrimidine synthase: Aave_0829.
7. 4-Amino-2-methyl-5-(phosphooxymethyl)pyrimidine <=> 4-Amino-5-hydroxymethyl-2-methylpyrimidine diphosphate. ATP + 4-Amino-2-methyl-5-(phosphooxymethyl)pyrimidine <=> ADP + 4-Amino-5-hydroxymethyl-2-methylpyrimidine diphosphate (R04509, EC 2.7.4.7). Catalysed by hydroxymethylpyrimidine/phosphomethylpyrimidine kinase: Aave_0899, Aave_3067.
8. 4-Amino-5-hydroxymethyl-2-methylpyrimidine diphosphate + 2-(2-Carboxy-4-methylthiazol-5-yl)ethyl phosphate <=> Thiamin monophosphate. 4-Amino-5-hydroxymethyl-2-methylpyrimidine diphosphate + 2-(2-Carboxy-4-methylthiazol-5-yl)ethyl phosphate <=> Thiamin monophosphate + Diphosphate + CO2 (R10712, EC 2.5.1.3). Catalysed by thiamine-phosphate pyrophosphorylase: Aave_3071.
9. Thiamin monophosphate <=> Thiamin diphosphate. ATP + Thiamin monophosphate <=> ADP + Thiamin diphosphate (R00617, EC 2.7.4.16). Catalysed by thiamine-monophosphate kinase: Aave_0432.

Methylcitrate cycle (module M00982, partly present):
1. Oxaloacetate + Propanoyl-CoA <=> 2-Methylcitrate. Reaction R00931. No gene is listed for this step.
2. 2-Methylcitrate <=> 2-Methyl-trans-aconitate. Reaction R11263. No gene is listed for this step.
3. 2-Methyl-trans-aconitate <=> (Z)-But-2-ene-1,2,3-tricarboxylate. Reaction R11264. No gene is listed for this step.
4. (Z)-But-2-ene-1,2,3-tricarboxylate <=> (2S,3R)-3-Hydroxybutane-1,2,3-tricarboxylate. (2S,3R)-3-Hydroxybutane-1,2,3-tricarboxylate <=> (Z)-But-2-ene-1,2,3-tricarboxylate + H2O (R04425, EC 4.2.1.99). Catalysed by aconitate hydratase 2 / 2-methylisocitrate dehydratase: Aave_2210; aconitate hydratase A / 2-methylisocitrate dehydratase: Aave_1151.
5. (2S,3R)-3-Hydroxybutane-1,2,3-tricarboxylate <=> Succinate. (2S,3R)-3-Hydroxybutane-1,2,3-tricarboxylate <=> Pyruvate + Succinate (R00409, EC 4.1.3.30). Catalysed by isocitrate/methylisocitrate lyase: Aave_2860.
6. Succinate <=> Fumarate. Reaction R02164 (Aave_2202, Aave_2201, Aave_2204, Aave_2203), as in step 8 of module M00009.
7. Fumarate <=> (S)-Malate. Reaction R01082 (Aave_1489, Aave_1491), as in step 9 of module M00009.
8. (S)-Malate <=> Oxaloacetate. Reaction R00342 (Aave_2206), as in step 10 of module M00009. Alternatively: Reaction R00361 (Aave_1166), as in step 10 of module M00009.

NAD biosynthesis, aspartate => quinolinate => NAD (module M00115, partly present):
1. L-Aspartate <=> Iminoaspartate. L-Aspartate + Oxygen <=> Iminoaspartate + Hydrogen peroxide (R00481, EC 1.4.3.16). Catalysed by L-aspartate oxidase: Aave_3840.
2. Iminoaspartate <=> Quinolinate. Quinolinate + 2 H2O + Orthophosphate <=> Iminoaspartate + Glycerone phosphate (R04292, EC 2.5.1.72). Catalysed by quinolinate synthase: Aave_3850.
3. Quinolinate <=> Nicotinate D-ribonucleotide. Reaction R03348 (Aave_3851), as in step 7 of module M00912.
